A KEGG organism pathway
Organism: Staphylococcus simulans (Prokaryotes > Bacteria > Bacilli > Staphylococcus) (part 4 of 6)
Derived from the reference map by orthology, which does not show that the pathway is active here.

[Reaction sequence 62]
Step 2: (R)-2-Methylmalate <=> 2-Methylmaleate. (R)-2-Methylmalate <=> 2-Methylmaleate + H2O (R03896, EC 4.2.1.35). Catalysed by 3-isopropylmalate/(R)-2-methylmalate dehydratase large subunit: leuC; 3-isopropylmalate/(R)-2-methylmalate dehydratase small subunit: leuD.
Step 3: 2-Methylmaleate <=> D-erythro-3-Methylmalate. 2-Methylmaleate + H2O <=> D-erythro-3-Methylmalate (R03898, EC 4.2.1.35). Catalysed by 3-isopropylmalate/(R)-2-methylmalate dehydratase large subunit: leuC; 3-isopropylmalate/(R)-2-methylmalate dehydratase small subunit: leuD.
Step 4: D-erythro-3-Methylmalate <=> 2-Oxobutanoate. 2-Oxobutanoate + CO2 + NADH + H+ <=> D-erythro-3-Methylmalate + NAD+ (R00994, EC 1.1.1.85). Catalysed by 3-isopropylmalate dehydrogenase: leuB.

[Reaction sequence 63]
Step 1: Nitrate <=> Nitrite. Nitrite + Acceptor + H2O <=> Nitrate + Reduced acceptor (R00798, EC 1.7.99.-). Catalysed by nitrate reductase / nitrite oxidoreductase, beta subunit: narH (AL483_00355); nitrate reductase gamma subunit: narI (AL483_00365).
Step 2: Nitrite <=> Ammonia. Ammonia + 3 NAD+ + 2 H2O <=> Nitrite + 3 NADH + 3 H+ (R00787, EC 1.7.1.4). Catalysed by nitrite reductase [NAD(P)H] small subunit: nirD (AL483_00340); nitrite reductase [NAD(P)H] large subunit: AL483_00335. Alternatively: Ammonia + 3 NADP+ + 2 H2O <=> Nitrite + 3 NADPH + 3 H+ (R00789, EC 1.7.1.4). Catalysed by nitrite reductase [NAD(P)H] small subunit: nirD; nitrite reductase [NAD(P)H] large subunit: AL483_00335.

[Reaction sequence 64 (genes listed for only part of it)]
Step 1: Triacylglycerol <=> 1,2-Diacyl-sn-glycerol. Triacylglycerol + H2O <=> 1,2-Diacyl-sn-glycerol + Fatty acid (R02250, EC 3.1.1.3). Catalysed by triacylglycerol lipase: AL483_09275.
Step 2: 1,2-Diacyl-sn-glycerol <=> 1-Acylglycerol. 1,2-Diacyl-sn-glycerol + H2O <=> 1-Acylglycerol + Fatty acid (R02687, EC 3.1.1.3). Catalysed by triacylglycerol lipase: AL483_09275.
Step 3: 1-Acylglycerol <=> Glycerol. Reaction R01351. No gene is listed for this step.

[Reaction sequence 65 (genes listed for only part of it)]
Step 1: UDP-N-acetyl-alpha-D-glucosamine <=> UDP-2-acetamido-4-dehydro-2,6-dideoxyglucose. Reaction R10266. No gene is listed for this step.
Step 2: UDP-2-acetamido-4-dehydro-2,6-dideoxyglucose <=> UDP-2-acetamido-4-amino-2,4,6-trideoxy-D-galactose. UDP-2-acetamido-4-dehydro-2,6-dideoxyglucose + L-Glutamate <=> UDP-2-acetamido-4-amino-2,4,6-trideoxy-D-galactose + 2-Oxoglutarate (R13442, EC 2.6.1.-). Catalysed by UDP-4-amino-4,6-dideoxy-N-acetyl-beta-L-altrosamine / UDP-2-acetamido-4-dehydro-2,6-dideoxyglucose transaminase: AL483_11525.
Step 3: UDP-2-acetamido-4-amino-2,4,6-trideoxy-D-galactose <=> UDP-yelosamine. ATP + UDP-2-acetamido-4-amino-2,4,6-trideoxy-D-galactose + 2-Oxoglutarate <=> ADP + Orthophosphate + UDP-yelosamine (R13401, EC 6.3.2.65). Catalysed by UDP-2-acetamido-4-amino-2,4,6-trideoxy-alpha-D-galactose:2-oxoglutarate ligase: AL483_11530.

[Reaction sequence 66 (genes listed for only part of it)]
Step 1: UDP-N-acetyl-alpha-D-glucosamine <=> UDP-N-acetyl-2-amino-2-deoxy-D-glucuronate. UDP-N-acetyl-alpha-D-glucosamine + 2 NAD+ + H2O <=> UDP-N-acetyl-2-amino-2-deoxy-D-glucuronate + 2 NADH + 2 H+ (R00421, EC 1.1.1.136). Catalysed by UDP-N-acetyl-D-glucosamine/UDP-N-acetyl-D-galactosamine dehydrogenase: AL483_05770.
Step 2: UDP-N-acetyl-2-amino-2-deoxy-D-glucuronate <=> UDP-N-acetyl-D-galactosaminuronic acid. Reaction R08706. No gene is listed for this step.
Step 3: From the substrate of step 1: UDP-N-acetyl-alpha-D-glucosamine <=> UDP-N-acetyl-D-galactosamine. Reaction R00418. No gene is listed for this step.
Step 4: UDP-N-acetyl-D-galactosamine <=> UDP-N-acetyl-D-galactosaminuronic acid. UDP-N-acetyl-D-galactosamine + 2 NAD+ + H2O <=> UDP-N-acetyl-D-galactosaminuronic acid + 2 NADH + 2 H+ (R06894, EC 1.1.1.-). Catalysed by UDP-N-acetyl-D-glucosamine/UDP-N-acetyl-D-galactosamine dehydrogenase: AL483_05770.

[Further reactions]
- 3-Oxohexanoyl-CoA <=> Butanoyl-CoA + Acetyl-CoA. Acetyl-CoA + Butanoyl-CoA <=> CoA + 3-Oxohexanoyl-CoA (R01177, EC 2.3.1.9). Catalysed by acetyl-CoA C-acetyltransferase: AL483_00400, AL483_11940.
- Propenoyl-CoA <=> Propanoyl-CoA. Propanoyl-CoA + NADP+ <=> Propenoyl-CoA + NADPH + H+ (R00919, EC 1.3.1.-). Catalysed by acrylyl-CoA reductase (NADPH): AL483_00475.
- trans,trans-Farnesyl diphosphate <=> Presqualene diphosphate. 2 trans,trans-Farnesyl diphosphate <=> Diphosphate + Presqualene diphosphate (R00702, EC 2.5.1.96). Catalysed by 4,4'-diapophytoene synthase: AL483_11050.
- Catechol <=> 2-Hydroxymuconate semialdehyde. Catechol + Oxygen <=> 2-Hydroxymuconate semialdehyde (R00816, EC 1.13.11.2). Catalysed by catechol 2,3-dioxygenase: AL483_05945, AL483_09630.
- 2-Hydroxymuconate <=> gamma-Oxalocrotonate (R03966, EC 5.3.2.6). Catalysed by 4-oxalocrotonate tautomerase: AL483_04895.
- 2-Hydroxy-2,4-pentadienoate <=> 4-Hydroxy-2-oxopentanoate. 2-Hydroxy-2,4-pentadienoate + H2O <=> 4-Hydroxy-2-oxopentanoate (R02601, EC 4.2.1.80). Catalysed by 2-keto-4-pentenoate hydratase: AL483_09680.
- Acetaldehyde <=> Acetyl-CoA. Acetaldehyde + CoA + NAD+ <=> Acetyl-CoA + NADH + H+ (R00228, EC 1.2.1.10). Catalysed by acetaldehyde dehydrogenase / alcohol dehydrogenase: AL483_11645.
- 4-Methylcatechol <=> 2-Hydroxy-5-methyl-cis,cis-muconic semialdehyde. 4-Methylcatechol + Oxygen <=> 2-Hydroxy-5-methyl-cis,cis-muconic semialdehyde (R05295, EC 1.13.11.2). Catalysed by catechol 2,3-dioxygenase: AL483_05945, AL483_09630.
- 2-Hydroxy-5-methyl-cis,cis-muconate <=> 2-Oxo-5-methyl-cis-muconate (R05389, EC 5.3.2.6). Catalysed by 4-oxalocrotonate tautomerase: AL483_04895.
- 2-Oxoglutarate <=> L-Glutamate. L-Glutamate + NADP+ + H2O <=> 2-Oxoglutarate + Ammonia + NADPH + H+ (R00248, EC 1.4.1.13). Catalysed by glutamate synthase (NADPH) large chain: AL483_09415; glutamate synthase (NADPH) small chain: AL483_09410.
- D-Erythrose 4-phosphate + Glycerone phosphate <=> Sedoheptulose 1,7-bisphosphate. Sedoheptulose 1,7-bisphosphate <=> Glycerone phosphate + D-Erythrose 4-phosphate (R01829, EC 4.1.2.13). Catalysed by fructose-bisphosphate aldolase, class I: AL483_11610; fructose-bisphosphate aldolase, class II: fba.
- 5'-Methylthioadenosine <=> 5-Methylthio-D-ribose. 5'-Methylthioadenosine + H2O <=> Adenine + 5-Methylthio-D-ribose (R01401, EC 3.2.2.9). Catalysed by adenosylhomocysteine nucleosidase: AL483_03825.
- 5'-Methylthioadenosine <=> S-Methyl-5-thio-D-ribose 1-phosphate. 5'-Methylthioadenosine + Orthophosphate <=> Adenine + S-Methyl-5-thio-D-ribose 1-phosphate (R01402, EC 2.4.2.28). Catalysed by purine-nucleoside/S-methyl-5'-thioadenosine phosphorylase / adenosine deaminase: pgeF (AL483_05985).
- 5-Aminopentanoate <=> 5-Oxopentanoate. 5-Aminopentanoate + 2-Oxoglutarate <=> 5-Oxopentanoate + L-Glutamate (R02274, EC 2.6.1.48). Catalysed by 4-aminobutyrate aminotransferase / (S)-3-amino-2-methylpropionate transaminase / 5-aminovalerate transaminase: AL483_10635.
- 5-Oxopentanoate <=> Glutarate. 5-Oxopentanoate + NAD+ + H2O <=> Glutarate + NADH + H+ (R02401, EC 1.2.1.20). Catalysed by succinate-semialdehyde dehydrogenase / glutarate-semialdehyde dehydrogenase: AL483_10625.
- Hydroxypyruvate <=> D-Glycerate. D-Glycerate + NAD+ <=> Hydroxypyruvate + NADH + H+ (R01388, EC 1.1.1.26). Catalysed by glyoxylate reductase: AL483_07300.
- D-Glycerate <=> 2-Phospho-D-glycerate. D-Glycerate + ATP <=> 2-Phospho-D-glycerate + ADP (R08572, EC 2.7.1.165). Catalysed by glycerate 2-kinase: AL483_05410, AL483_07885, AL483_11060.
- alpha-D-Glucose 6-phosphate <=> beta-D-Glucose 6-phosphate (R02739, EC 5.3.1.9). Catalysed by glucose-6-phosphate isomerase: AL483_07125.
- 2-Phosphoglycolate <=> Glycolate. 2-Phosphoglycolate + H2O <=> Glycolate + Orthophosphate (R01334, EC 3.1.3.18). Catalysed by phosphoglycolate phosphatase: AL483_08765.
- Uridine <=> alpha-D-Ribose 1-phosphate. Uridine + Orthophosphate <=> Uracil + alpha-D-Ribose 1-phosphate (R01876, EC 2.4.2.2). Catalysed by pyrimidine-nucleoside phosphorylase: deoA (AL483_12345).
- Guanosine <=> alpha-D-Ribose 1-phosphate. Guanosine + Orthophosphate <=> Guanine + alpha-D-Ribose 1-phosphate (R02147, EC 2.4.2.1). Catalysed by purine-nucleoside phosphorylase: deoD (AL483_01675); purine-nucleoside/S-methyl-5'-thioadenosine phosphorylase / adenosine deaminase: pgeF.
- 2-Methoxy-6-all-trans-polyprenyl-1,4-benzoquinol <=> 5-Methoxy-2-methyl-3-(all-trans-polyprenyl)benzene-1,4-diol. S-Adenosyl-L-methionine + 2-Methoxy-6-all-trans-polyprenyl-1,4-benzoquinol <=> S-Adenosyl-L-homocysteine + 5-Methoxy-2-methyl-3-(all-trans-polyprenyl)benzene-1,4-diol (R09737, EC 2.1.1.201). Catalysed by demethylmenaquinone methyltransferase / 2-methoxy-6-polyprenyl-1,4-benzoquinol methylase: AL483_04415.
- beta-D-Glucuronoside <=> D-Glucuronate. H2O + beta-D-Glucuronoside <=> D-Glucuronate + Alcohol (R01478, EC 3.2.1.31). Catalysed by beta-glucuronidase: AL483_12160.
- Xylitol <=> D-Xylulose. Xylitol + NAD+ <=> D-Xylulose + NADH + H+ (R01896, EC 1.1.1.14). Catalysed by L-iditol 2-dehydrogenase: AL483_10855.
- D-Xylulose <=> D-Xylulose 5-phosphate. ATP + D-Xylulose <=> ADP + D-Xylulose 5-phosphate (R01639, EC 2.7.1.17). Catalysed by xylulokinase: xylB (AL483_10850), xylB (AL483_12240).
- N-Succinyl-LL-2,6-diaminoheptanedioate <=> LL-2,6-Diaminoheptanedioate. N-Succinyl-LL-2,6-diaminoheptanedioate + H2O <=> Succinate + LL-2,6-Diaminoheptanedioate (R02734, EC 3.5.1.18). Catalysed by succinyl-diaminopimelate desuccinylase: AL483_03170, AL483_09715.
- (GlcA)2 (GlcNAc)1 (S)1 <=> (GlcA)1 (GlcNAc)1 (S)1. G13040 + H2O <=> G09660 + D-Glucuronate (R07818, EC 3.2.1.31). Catalysed by beta-glucuronidase: AL483_12160.
- L-Leucine <=> 4-Methyl-2-oxopentanoate. L-Leucine + 2-Oxoglutarate <=> 4-Methyl-2-oxopentanoate + L-Glutamate (R01090, EC 2.6.1.42). Catalysed by branched-chain amino acid aminotransferase: AL483_08780.
- 4-Methyl-2-oxopentanoate + Thiamin diphosphate <=> 3-Methyl-1-hydroxybutyl-ThPP + CO2 (R07601, EC 1.2.4.4). Catalysed by 2-oxoisovalerate dehydrogenase E1 component subunit alpha: AL483_04240; 2-oxoisovalerate dehydrogenase E1 component subunit beta: AL483_04245.
- 3-Methyl-1-hydroxybutyl-ThPP + Enzyme N6-(lipoyl)lysine <=> [Dihydrolipoyllysine-residue (2-methylpropanoyl)transferase] S-(3-methylbutanoyl)dihydrolipoyllysine + Thiamin diphosphate (R07602, EC 1.2.4.4). Catalysed by 2-oxoisovalerate dehydrogenase E1 component subunit alpha: AL483_04240; 2-oxoisovalerate dehydrogenase E1 component subunit beta: AL483_04245.
- [Dihydrolipoyllysine-residue (2-methylpropanoyl)transferase] S-(3-methylbutanoyl)dihydrolipoyllysine <=> 3-Methylbutanoyl-CoA + Enzyme N6-(dihydrolipoyl)lysine. 3-Methylbutanoyl-CoA + Enzyme N6-(dihydrolipoyl)lysine <=> CoA + [Dihydrolipoyllysine-residue (2-methylpropanoyl)transferase] S-(3-methylbutanoyl)dihydrolipoyllysine (R04097, EC 2.3.1.168). Catalysed by 2-oxoisovalerate dehydrogenase E2 component (dihydrolipoyl transacylase): AL483_04250.
- D-Fructose 6-phosphate <=> D-Mannose 6-phosphate. D-Mannose 6-phosphate <=> D-Fructose 6-phosphate (R00772, EC 5.3.1.8). Catalysed by mannose-6-phosphate isomerase: manA (AL483_01645), manA (AL483_10375).
- 4-(Cytidine 5'-diphospho)-2-C-methyl-D-erythritol <=> 2-Phospho-4-(cytidine 5'-diphospho)-2-C-methyl-D-erythritol. 4-(Cytidine 5'-diphospho)-2-C-methyl-D-erythritol + ATP <=> 2-Phospho-4-(cytidine 5'-diphospho)-2-C-methyl-D-erythritol + ADP (R05634, EC 2.7.1.148). Catalysed by 4-diphosphocytidyl-2-C-methyl-D-erythritol kinase: AL483_09195.
- N-Acetyl-L-glutamate <=> N-Acetyl-L-glutamate 5-phosphate. ATP + N-Acetyl-L-glutamate <=> ADP + N-Acetyl-L-glutamate 5-phosphate (R02649, EC 2.7.2.8). Catalysed by acetylglutamate kinase: argB (AL483_02775).
- Anthraniloyl-CoA <=> 2-Methylquinolin-4-ol. Anthraniloyl-CoA + 2 Malonyl-CoA <=> 2-Methylquinolin-4-ol + 3 CO2 + 3 CoA (R12049, EC 2.3.1.-). Catalysed by acyl carrier protein: AL483_05640.
- Indoleglycerol phosphate <=> Indole. Indoleglycerol phosphate <=> Indole + D-Glyceraldehyde 3-phosphate (R02340, EC 4.2.1.20). Catalysed by tryptophan synthase alpha chain: AL483_04845; tryptophan synthase beta chain: trpB.
- 2-Dehydropantoate <=> (R)-Pantoate. (R)-Pantoate + NADP+ <=> 2-Dehydropantoate + NADPH + H+ (R02472, EC 1.1.1.169). Catalysed by 2-dehydropantoate 2-reductase: AL483_11860.
- Nitric oxide <=> Nitrous oxide. 2 Nitric oxide + 2 Ferrocytochrome c + 2 H+ <=> Nitrous oxide + 2 Ferricytochrome c + H2O (R00294, EC 1.7.2.5). Catalysed by nitric oxide reductase subunit B: AL483_08065.
- Acetate <=> Acetyl-CoA. ATP + Acetate + CoA <=> AMP + Diphosphate + Acetyl-CoA (R00235, EC 6.2.1.1). Catalysed by acetyl-CoA synthetase: AL483_03260, AL483_11105.
- 5,10-Methylenetetrahydrofolate <=> 5-Methyltetrahydrofolate. 5-Methyltetrahydrofolate + NAD+ <=> 5,10-Methylenetetrahydrofolate + NADH + H+ (R07168, EC 1.5.1.54). Catalysed by methionine synthase / methylenetetrahydrofolate reductase (NADH): AL483_09800.
- Adenosine <=> Inosine. Adenosine + H2O <=> Inosine + Ammonia (R01560, EC 3.5.4.4). Catalysed by purine-nucleoside/S-methyl-5'-thioadenosine phosphorylase / adenosine deaminase: pgeF.
- Inosine <=> Hypoxanthine. Inosine + Orthophosphate <=> Hypoxanthine + alpha-D-Ribose 1-phosphate (R01863, EC 2.4.2.1). Catalysed by purine-nucleoside phosphorylase: deoD; purine-nucleoside/S-methyl-5'-thioadenosine phosphorylase / adenosine deaminase: pgeF.
- Thiamin monophosphate <=> Thiamine. Thiamin monophosphate + H2O <=> Thiamine + Orthophosphate (R02135, EC 3.1.3.100). Catalysed by ribosome biogenesis GTPase / thiamine phosphate phosphatase: rsgA (AL483_05705).
- Thiamine <=> Thiamin diphosphate. ATP + Thiamine <=> AMP + Thiamin diphosphate (R00619, EC 2.7.6.2). Catalysed by thiamine pyrophosphokinase: AL483_05695.
- 2-trans,6-trans-Farnesal <=> Farnesoic acid. 2-trans,6-trans-Farnesal + NAD+ + H2O <=> Farnesoic acid + NADH + H+ (R08146, EC 1.2.1.3). Catalysed by aldehyde dehydrogenase (NAD+): AL483_01750, AL483_11865.
- Dethiobiotin <=> Biotin. Dethiobiotin + Sulfur donor + 2 S-Adenosyl-L-methionine + 2 e- + 2 H+ <=> Biotin + 2 L-Methionine + 2 5'-Deoxyadenosine (R01078, EC 2.8.1.6). Catalysed by biotin synthase: AL483_12395.
- (S)-Allantoin <=> Allantoate. (S)-Allantoin + H2O <=> Allantoate (R02425, EC 3.5.2.5). Catalysed by allantoinase: AL483_12065.
- L-Threonine <=> 2-Oxobutanoate. L-Threonine <=> 2-Oxobutanoate + Ammonia (R00996, EC 4.3.1.19). Catalysed by threonine dehydratase: AL483_02065, AL483_11395.
- 7,8-Dihydroneopterin 3'-triphosphate <=> 6-Pyruvoyltetrahydropterin. 7,8-Dihydroneopterin 3'-triphosphate <=> 6-Pyruvoyltetrahydropterin + Triphosphate (R04286, EC 4.2.3.12). Catalysed by 6-pyruvoyltetrahydropterin/6-carboxytetrahydropterin synthase: queD.
- Ammonia <=> L-Glutamine. ATP + L-Glutamate + Ammonia <=> ADP + Orthophosphate + L-Glutamine (R00253, EC 6.3.1.2). Catalysed by glutamine synthetase: glnA (AL483_05150).
- (2R)-3-Sulfolactate <=> 3-Sulfopyruvate. (2R)-3-Sulfolactate + NAD+ <=> 3-Sulfopyruvate + NADH + H+ (R07136, EC 1.1.1.37). Catalysed by malate dehydrogenase: mdh.
- Ascorbate <=> L-Ascorbate 6-phosphate. Protein N(pi)-phospho-L-histidine + Ascorbate <=> Protein histidine + L-Ascorbate 6-phosphate (R07671, EC 2.7.1.194). Catalysed by ascorbate PTS system EIIA or EIIAB component: AL483_10755; ascorbate PTS system EIIB component: AL483_10760; ascorbate PTS system EIIC component: AL483_10765.
- D-Galacturonate <=> D-Tagaturonate (R01983, EC 5.3.1.12). Catalysed by glucuronate isomerase: AL483_12145.
- Acetoacetate <=> Acetone. Acetoacetate <=> Acetone + CO2 (R01366, EC 4.1.1.4). Catalysed by acetoacetate decarboxylase: AL483_11335.
- L-Serine <=> Pyruvate. L-Serine <=> Pyruvate + Ammonia (R00220, EC 4.3.1.17, 4.3.1.19). Catalysed by L-serine dehydratase: sdaAA (AL483_05670), sdaAB (AL483_05675), sdaAB (AL483_12505), sdaAA (AL483_12510); threonine dehydratase: AL483_02065, AL483_11395.
- 3-Aminopropanal <=> beta-Alanine. 3-Aminopropanal + NAD+ + H2O <=> beta-Alanine + NADH + H+ (R00904, EC 1.2.1.3). Catalysed by aldehyde dehydrogenase (NAD+): AL483_01750, AL483_11865.
- Decaprenol phosphate + UDP-N-acetyl-D-glucosamine <=> GlcNAc-pyrophosphoryldecaprenol. UDP-N-acetyl-D-glucosamine + Decaprenol phosphate <=> UMP + GlcNAc-pyrophosphoryldecaprenol (R12075, EC 2.7.8.35). Catalysed by UDP-GlcNAc:undecaprenyl-phosphate/decaprenyl-phosphate GlcNAc-1-phosphate transferase: AL483_07855.
- 1D-myo-Inositol 3-phosphate <=> myo-Inositol. 1D-myo-Inositol 3-phosphate + H2O <=> myo-Inositol + Orthophosphate (R01187, EC 3.1.3.25). Catalysed by myo-inositol-1(or 4)-monophosphatase: AL483_00770, AL483_06290.
- N4-Acetylaminobutanal <=> 4-Acetamidobutanoate. N4-Acetylaminobutanal + NAD+ + H2O <=> 4-Acetamidobutanoate + NADH + H+ (R05050, EC 1.2.1.3). Catalysed by aldehyde dehydrogenase (NAD+): AL483_01750, AL483_11865.
- 1-Acyl-sn-glycerol 3-phosphate <=> Phosphatidate. Phosphatidate + CoA <=> 1-Acyl-sn-glycerol 3-phosphate + Acyl-CoA (R02241, EC 2.3.1.51). Catalysed by 1-acyl-sn-glycerol-3-phosphate acyltransferase: AL483_03285.
- [Lipoyl-carrier protein E2]-N6-octanoyl-L-lysine <=> Enzyme N6-(dihydrolipoyl)lysine. [Lipoyl-carrier protein E2]-N6-octanoyl-L-lysine + [Fe-S] cluster scaffold protein carrying a [4Fe-4S]2+ cluster + 2 S-Adenosyl-L-methionine + 2 Reduced [2Fe-2S] ferredoxin + 8 H+ <=> Enzyme N6-(dihydrolipoyl)lysine + [Fe-S] cluster scaffold protein + 2 Hydrogen sulfide + 4 Fe2+ + 2 L-Methionine + 2 5'-Deoxyadenosine + 2 Oxidized [2Fe-2S] ferredoxin (R12423, EC 2.8.1.8). Catalysed by lipoyl synthase: lipA.
- 2,5-Dioxopentanoate <=> 2-Oxoglutarate. 2,5-Dioxopentanoate + NADP+ + H2O <=> 2-Oxoglutarate + NADPH + H+ (R00264, EC 1.2.1.3). Catalysed by aldehyde dehydrogenase (NAD+): AL483_01750, AL483_11865.
- 3-Phospho-D-glycerate <=> 3-Phosphonooxypyruvate. 3-Phospho-D-glycerate + NAD+ <=> 3-Phosphonooxypyruvate + NADH + H+ (R01513, EC 1.1.1.95). Catalysed by D-3-phosphoglycerate dehydrogenase / 2-oxoglutarate reductase: AL483_03300.
- Phosphatidate <=> CDP-diacylglycerol. CTP + Phosphatidate <=> Diphosphate + CDP-diacylglycerol (R01799, EC 2.7.7.41). Catalysed by phosphatidate cytidylyltransferase: AL483_05475.
- L-Arogenate <=> L-Phenylalanine. L-Arogenate <=> L-Phenylalanine + H2O + CO2 (R00691, EC 4.2.1.51). Catalysed by prephenate dehydratase: AL483_02360.
- L-Glutamate 5-semialdehyde <=> L-Glutamate. L-Glutamate 5-semialdehyde + NADP+ + H2O <=> L-Glutamate + NADPH + H+ (R13148, EC 1.2.1.88). Catalysed by 1-pyrroline-5-carboxylate dehydrogenase: pruA (AL483_07150).
- Nitrate <=> Nitrite. Nitrate + Hydroquinone <=> Nitrite + Quinone + H2O (R09497, EC 1.7.5.1). Catalysed by nitrate reductase / nitrite oxidoreductase, beta subunit: narH; nitrate reductase gamma subunit: narI.
- D-Glucose 1-phosphate <=> D-Glucose 6-phosphate (R08639, EC 5.4.2.2). Catalysed by phosphoglucomutase: AL483_06620.
- UDP-N-acetyl-alpha-D-glucosamine <=> UDP-N-acetyl-D-mannosamine (R00420, EC 5.1.3.14). Catalysed by UDP-N-acetylglucosamine 2-epimerase (non-hydrolysing): AL483_01805.
- D-Ribose 5-phosphate <=> 5-Phospho-alpha-D-ribose 1-diphosphate. ATP + D-Ribose 5-phosphate <=> AMP + 5-Phospho-alpha-D-ribose 1-diphosphate (R01049, EC 2.7.6.1). Catalysed by ribose-phosphate pyrophosphokinase: AL483_09170.
- D-Ribose 5-phosphate + D-Glyceraldehyde 3-phosphate + L-Glutamine <=> Pyridoxal phosphate. D-Ribose 5-phosphate + D-Glyceraldehyde 3-phosphate + L-Glutamine <=> Pyridoxal phosphate + L-Glutamate + 3 H2O + Orthophosphate (R10089, EC 4.3.3.6). Catalysed by pyridoxal 5'-phosphate synthase pdxS subunit: AL483_08980; pyridoxal 5'-phosphate synthase pdxT subunit: pdxT (AL483_08975).
- 2-Oxoadipate <=> Glutaryl-CoA. 2-Oxoadipate + CoA + NAD+ <=> Glutaryl-CoA + CO2 + NADH + H+ (R01933, EC 1.2.1.-). Catalysed by dihydrolipoyl dehydrogenase: lpdA; 2-oxoglutarate dehydrogenase E2 component (dihydrolipoamide succinyltransferase): sucB.
- Presqualene diphosphate <=> 4,4'-Diapophytoene. Presqualene diphosphate <=> 4,4'-Diapophytoene + Diphosphate (R09793, EC 2.5.1.96). Catalysed by 4,4'-diapophytoene synthase: AL483_11050.
- Malonyl-[acyl-carrier protein] + Hexadecanoyl-[acp] <=> 3-Oxostearoyl-[acp]. Hexadecanoyl-[acp] + Malonyl-[acyl-carrier protein] <=> 3-Oxostearoyl-[acp] + Acyl-carrier protein + CO2 (R07762, EC 2.3.1.179). Catalysed by 3-oxoacyl-[acyl-carrier-protein] synthase II: fabF.
- 3-Oxostearoyl-[acp] <=> (3R)-3-Hydroxyoctadecanoyl-[acyl-carrier protein]. 3-Oxostearoyl-[acp] + NADPH + H+ <=> (3R)-3-Hydroxyoctadecanoyl-[acyl-carrier protein] + NADP+ (R07763, EC 1.1.1.100). Catalysed by 3-oxoacyl-[acyl-carrier protein] reductase: AL483_05340, AL483_05645, AL483_11030.
- (3R)-3-Hydroxyoctadecanoyl-[acyl-carrier protein] <=> (2E)-Octadecenoyl-[acp]. (3R)-3-Hydroxyoctadecanoyl-[acyl-carrier protein] <=> (2E)-Octadecenoyl-[acp] + H2O (R07764, EC 2.3.1.-, 4.2.1.-). Catalysed by 3-hydroxyacyl-[acyl-carrier-protein] dehydratase: fabZ.
- (2E)-Octadecenoyl-[acp] <=> Octadecanoyl-[acyl-carrier protein]. (2E)-Octadecenoyl-[acp] + NADH + H+ <=> Octadecanoyl-[acyl-carrier protein] + NAD+ (R07765, EC 1.3.1.9). Catalysed by enoyl-[acyl-carrier protein] reductase I: fabI.
- Octanoic acid <=> [Lipoyl-carrier protein E2]-N6-octanoyl-L-lysine. ATP + Octanoic acid + Lipoyl-carrier protein E2 <=> [Lipoyl-carrier protein E2]-N6-octanoyl-L-lysine + AMP + Diphosphate (R12429, EC 6.3.1.20). Catalysed by lipoate---protein ligase: AL483_06725.
- Retinol <=> Retinal. Retinol + NAD+ <=> Retinal + NADH + H+ (R02124, EC 1.1.1.1). Catalysed by alcohol dehydrogenase, propanol-preferring: AL483_10350.
- CoA <=> Acyl-carrier protein. CoA + Apo-[acyl-carrier protein] <=> Adenosine 3',5'-bisphosphate + Acyl-carrier protein (R01625, EC 2.7.8.7). Catalysed by holo-[acyl-carrier protein] synthase: AL483_01995.
- 3-Oxopropanoate <=> beta-Alanine. beta-Alanine + 2-Oxoglutarate <=> 3-Oxopropanoate + L-Glutamate (R00908, EC 2.6.1.19). Catalysed by 4-aminobutyrate aminotransferase / (S)-3-amino-2-methylpropionate transaminase / 5-aminovalerate transaminase: AL483_10635.
- Propanoyl-CoA <=> Propanoyl phosphate. Propanoyl-CoA + Orthophosphate <=> Propanoyl phosphate + CoA (R00921, EC 2.3.1.8). Catalysed by phosphate acetyltransferase: pta.
- Propanoyl-CoA <=> Enzyme N6-(S-propyldihydrolipoyl)lysine. Propanoyl-CoA + Enzyme N6-(dihydrolipoyl)lysine <=> CoA + Enzyme N6-(S-propyldihydrolipoyl)lysine (R10998, EC 2.3.1.168). Catalysed by 2-oxoisovalerate dehydrogenase E2 component (dihydrolipoyl transacylase): AL483_04250.
- L-Glutamate <=> L-Glutamine. L-Glutamine + H2O <=> L-Glutamate + Ammonia (R00256, EC 3.5.1.2, 6.3.5.5). Catalysed by carbamoyl-phosphate synthase large subunit: AL483_05880; carbamoyl-phosphate synthase small subunit: AL483_05885; phosphoribosylformylglycinamidine synthase subunit PurQ / glutaminase: AL483_06485.
- 2-Oxoglutaramate <=> 2-Oxoglutarate. 2-Oxoglutaramate + H2O <=> 2-Oxoglutarate + Ammonia (R00269, EC 3.5.1.3). Catalysed by omega-amidase: AL483_02180.
- L-Glutamate <=> D-Glutamate (R00260, EC 5.1.1.3). Catalysed by glutamate racemase: AL483_06110.
- 2-Oxoglutarate <=> L-Glutamate. 2 L-Glutamate + NADP+ <=> L-Glutamine + 2-Oxoglutarate + NADPH + H+ (R00114, EC 1.4.1.13). Catalysed by glutamate synthase (NADPH) large chain: AL483_09415; glutamate synthase (NADPH) small chain: AL483_09410.
- L-Glutamate <=> (S)-1-Pyrroline-5-carboxylate. (S)-1-Pyrroline-5-carboxylate + NAD+ + 2 H2O <=> L-Glutamate + NADH + H+ (R00707, EC 1.2.1.88). Catalysed by 1-pyrroline-5-carboxylate dehydrogenase: pruA.
- 2-Oxoglutarate <=> L-Glutamate. L-Glutamate + NAD+ + H2O <=> 2-Oxoglutarate + Ammonia + NADH + H+ (R00243, EC 1.4.1.2). Catalysed by glutamate dehydrogenase: AL483_07140.
- L-erythro-4-Hydroxyglutamate <=> L-1-Pyrroline-3-hydroxy-5-carboxylate. L-1-Pyrroline-3-hydroxy-5-carboxylate + NAD+ + 2 H2O <=> L-erythro-4-Hydroxyglutamate + NADH + H+ (R04444, EC 1.2.1.88). Catalysed by 1-pyrroline-5-carboxylate dehydrogenase: pruA.
- L-erythro-4-Hydroxyglutamate <=> L-1-Pyrroline-3-hydroxy-5-carboxylate. L-1-Pyrroline-3-hydroxy-5-carboxylate + NADP+ + 2 H2O <=> L-erythro-4-Hydroxyglutamate + NADPH + H+ (R04445, EC 1.2.1.88). Catalysed by 1-pyrroline-5-carboxylate dehydrogenase: pruA.
- L-erythro-4-Hydroxyglutamate <=> L-4-Hydroxyglutamate semialdehyde. L-erythro-4-Hydroxyglutamate + NADH + H+ <=> L-4-Hydroxyglutamate semialdehyde + NAD+ + H2O (R05051, EC 1.2.1.88). Catalysed by 1-pyrroline-5-carboxylate dehydrogenase: pruA.
- (4R)-4-Hydroxy-2-oxoglutarate <=> L-erythro-4-Hydroxyglutamate. D-Aspartate + (4R)-4-Hydroxy-2-oxoglutarate <=> Oxaloacetate + L-erythro-4-Hydroxyglutamate (R05053, EC 2.6.1.21). Catalysed by D-alanine transaminase: dat (AL483_03175).
- Pyridoxine <=> Pyridoxine phosphate. ATP + Pyridoxine <=> ADP + Pyridoxine phosphate (R01909, EC 2.7.1.35). Catalysed by pyridoxine kinase: thiD (AL483_08665).
- Glycine <=> L-2-Amino-3-oxobutanoic acid. Acetyl-CoA + Glycine <=> CoA + L-2-Amino-3-oxobutanoic acid (R00371, EC 2.3.1.29). Catalysed by glycine C-acetyltransferase: AL483_08815.
- Glycine <=> L-Threonine. L-Threonine <=> Glycine + Acetaldehyde (R00751, EC 4.1.2.48). Catalysed by threonine aldolase: AL483_02205.
- Ammonia <=> Carbamoyl phosphate. ATP + Ammonia + HCO3- <=> ADP + Carbamoyl phosphate + H2O (R00150, EC 2.7.2.2). Catalysed by carbamate kinase: arcC (AL483_11260).
- Acetate <=> Acetyl adenylate. ATP + Acetate <=> Diphosphate + Acetyl adenylate (R00316, EC 6.2.1.1). Catalysed by acetyl-CoA synthetase: AL483_03260, AL483_11105.
- Acetyl adenylate <=> Acetyl-CoA. Acetyl adenylate + CoA <=> AMP + Acetyl-CoA (R00236, EC 6.2.1.1). Catalysed by acetyl-CoA synthetase: AL483_03260, AL483_11105.
- Acetaldehyde <=> Acetate. Acetaldehyde + NAD+ + H2O <=> Acetate + NADH + H+ (R00710, EC 1.2.1.3). Catalysed by aldehyde dehydrogenase (NAD+): AL483_01750, AL483_11865.
- Pyruvate <=> Acetyl phosphate. Pyruvate + Orthophosphate + Oxygen <=> Acetyl phosphate + Hydrogen peroxide + CO2 (R00207, EC 1.2.3.3). Catalysed by pyruvate oxidase: AL483_12455.
- Acetyl phosphate <=> Acetate. Acetyl phosphate + H2O <=> Acetate + Orthophosphate (R00317, EC 3.6.1.7). Catalysed by acylphosphatase: AL483_04700.
- Pyruvate <=> Acetyl-CoA. Acetyl-CoA + Formate <=> CoA + Pyruvate (R00212, EC 2.3.1.54). Catalysed by formate C-acetyltransferase: AL483_12325.
- Pyruvate <=> (S)-Lactate. (S)-Lactate + NAD+ <=> Pyruvate + NADH + H+ (R00703, EC 1.1.1.27). Catalysed by L-lactate dehydrogenase: AL483_03120, AL483_08125.
- Pyruvate <=> (R)-Lactate. (R)-Lactate + NAD+ <=> Pyruvate + NADH + H+ (R00704, EC 1.1.1.28). Catalysed by D-lactate dehydrogenase: AL483_11770, AL483_12525.
- Pyruvate <=> L-Cysteine. L-Cysteine + H2O <=> Hydrogen sulfide + Pyruvate + Ammonia (R00782, EC 4.4.1.1, 4.4.1.13). Catalysed by cysteine-S-conjugate beta-lyase: AL483_09795; cystathionine gamma-lyase / homocysteine desulfhydrase: AL483_09470.
- L-Cystine <=> Thiocysteine. L-Cystine + H2O <=> Pyruvate + Ammonia + Thiocysteine (R02408, EC 4.4.1.1, 4.4.1.13). Catalysed by cysteine-S-conjugate beta-lyase: AL483_09795; cystathionine gamma-lyase / homocysteine desulfhydrase: AL483_09470.
- Pyruvate <=> D-Alanine. D-Alanine + 2-Oxoglutarate <=> Pyruvate + D-Glutamate (R01148, EC 2.6.1.21). Catalysed by D-alanine transaminase: dat.
- D-Alanine <=> D-Alanyl-D-alanine. ATP + 2 D-Alanine <=> ADP + Orthophosphate + D-Alanyl-D-alanine (R01150, EC 6.3.2.4). Catalysed by D-alanine-D-alanine ligase: AL483_01965.
- D-Alanine <=> O-D-Alanyl-poly(ribitol phosphate). ATP + D-Alanine + Poly(ribitol phosphate) <=> AMP + Diphosphate + O-D-Alanyl-poly(ribitol phosphate) (R02718, EC 6.1.1.13). Catalysed by D-alanine--poly(phosphoribitol) ligase subunit 1: dltA (AL483_07295); D-alanine--poly(phosphoribitol) ligase subunit 2: AL483_07285.
- Pyruvate <=> D-Alanine. D-Amino acid + Pyruvate <=> 2-Oxo acid + D-Alanine (R01344, EC 2.6.1.21). Catalysed by D-alanine transaminase: dat.
- L-Cysteine + [Enzyme]-cysteine <=> [Enzyme]-S-sulfanylcysteine. [Enzyme]-cysteine + L-Cysteine <=> [Enzyme]-S-sulfanylcysteine + L-Alanine (R07460, EC 2.8.1.7). Catalysed by cysteine desulfurase: AL483_02925, AL483_03340, AL483_03760.
- Phosphoenolpyruvate <=> Pyruvate. Nucleoside triphosphate + Pyruvate <=> NDP + Phosphoenolpyruvate (R02320, EC 2.7.1.40). Catalysed by pyruvate kinase: pyk.
- Oxaloacetate <=> L-Aspartate. L-Aspartate + H2O + Oxygen <=> Oxaloacetate + Ammonia + Hydrogen peroxide (R00357, EC 1.4.3.16). Catalysed by L-aspartate oxidase: AL483_02920.
- Glyoxylate <=> Glycolate. Glycolate + NAD+ <=> Glyoxylate + NADH + H+ (R00717, EC 1.1.1.26). Catalysed by glyoxylate reductase: AL483_07300.
- 2-Oxoglutarate <=> Succinyl-CoA. 2-Oxoglutarate + CoA + NAD+ <=> Succinyl-CoA + CO2 + NADH + H+ (R08549, EC 1.2.1.105). Catalysed by 2-oxoglutarate dehydrogenase E1 component: AL483_04645; dihydrolipoyl dehydrogenase: lpdA; 2-oxoglutarate dehydrogenase E2 component (dihydrolipoamide succinyltransferase): sucB.
- D-Glutamate <=> D-Glutamine. D-Glutamine + H2O <=> D-Glutamate + Ammonia (R01579, EC 3.5.1.2). Catalysed by phosphoribosylformylglycinamidine synthase subunit PurQ / glutaminase: AL483_06485.
- 2-Hydroxy-6-oxoocta-2,4,7-trienoate <=> 3-Vinylcatechol. 3-Vinylcatechol + Oxygen <=> 2-Hydroxy-6-oxoocta-2,4,7-trienoate (R05404, EC 1.13.11.2). Catalysed by catechol 2,3-dioxygenase: AL483_05945, AL483_09630.
- (S)-Methylmalonate semialdehyde <=> Methylmalonate. (S)-Methylmalonate semialdehyde + NAD+ + H2O <=> Methylmalonate + NADH + H+ (R03869, EC 1.2.1.3). Catalysed by aldehyde dehydrogenase (NAD+): AL483_01750, AL483_11865.
- (S)-Methylmalonate semialdehyde <=> L-3-Aminoisobutanoate. L-3-Aminoisobutanoate + 2-Oxoglutarate <=> (S)-Methylmalonate semialdehyde + L-Glutamate (R04188, EC 2.6.1.22). Catalysed by 4-aminobutyrate aminotransferase / (S)-3-amino-2-methylpropionate transaminase / 5-aminovalerate transaminase: AL483_10635.
- 2-Methylpropanoyl-CoA <=> [Dihydrolipoyllysine-residue (2-methylpropanoyl)transferase] S-(2-methylpropanoyl)dihydrolipoyllysine. 2-Methylpropanoyl-CoA + Enzyme N6-(dihydrolipoyl)lysine <=> CoA + [Dihydrolipoyllysine-residue (2-methylpropanoyl)transferase] S-(2-methylpropanoyl)dihydrolipoyllysine (R02662, EC 2.3.1.168). Catalysed by 2-oxoisovalerate dehydrogenase E2 component (dihydrolipoyl transacylase): AL483_04250.
- D-Phenylalanine <=> Phenylpyruvate. D-Phenylalanine + 2-Oxoglutarate <=> Phenylpyruvate + D-Glutamate (R01582, EC 2.6.1.21). Catalysed by D-alanine transaminase: dat.
- Itaconate <=> Itaconyl-CoA. ATP + Itaconate + CoA <=> ADP + Orthophosphate + Itaconyl-CoA (R02404, EC 6.2.1.5). Catalysed by succinyl-CoA synthetase alpha subunit: AL483_05540; succinyl-CoA synthetase beta subunit: AL483_05545.

This pathway is Metabolic pathways - Staphylococcus simulans.
KEGG pathway ssif01100
